One subsystem of Path2Models BMID000000141737, a genome-scale metabolic model of Francisella tularensis subsp. holarctica (strain FTNF002-00 / FTA): 3 reactions and 1 gene.
The model assigns no subsystems; reactions are grouped by the KEGG pathway of their KEGG reaction, so a group may be only a fragment of its pathway. Arrows are two-way because the pipeline did not curate directions.

1. R08042, EC 1.-.-.-
   H2O + 2-hydroxylamino-4,6-dinitrotoluene + 2 NAD(+) <-> 2 H(+) + 2 NADH(2-) + 2,4,6-trinitrotoluene  (intracellular)
   Genes: FTA_0231

2. R08017, EC 1.-.-.-
   2 H(+) + 2 NADH(2-) + 2,4,6-trinitrotoluene <-> 4-hydroxylamino-2,6-dinitrotoluene + H2O + 2 NAD(+)  (intracellular)
   Genes: FTA_0231

3. R08014, EC 1.-.-.-, 1.7.1.-
   2 H(+) + 2,4,6-trinitrotoluene + 2 NADPH <-> 4-hydroxylamino-2,6-dinitrotoluene + H2O + 2 NADP(+)  (intracellular)
   Genes: FTA_0231

Subsystem: Nitrotoluene degradation